A KEGG organism pathway
Organism: Novipirellula sp. SH528 (Prokaryotes > Bacteria > Planctomycetota > Novipirellula)
Projected from a reference pathway through KEGG orthologs, so not all of it need apply to this organism.
Only part of this genome's gene assignments is listed here.

[Reactions]
Xanthosine 5'-phosphate => GMP. ATP + Xanthosine 5'-phosphate + Ammonia <=> AMP + Diphosphate + GMP (R01230, EC 6.3.5.2). Catalysed by GMP synthase (glutamine-hydrolysing): guaA (SH528x_006002).
Xanthosine 5'-phosphate => GMP. ATP + Xanthosine 5'-phosphate + L-Glutamine + H2O <=> AMP + Diphosphate + GMP + L-Glutamate (R01231, EC 6.3.5.2). Catalysed by GMP synthase (glutamine-hydrolysing): guaA.
Hypoxanthine => IMP. IMP + Diphosphate <=> Hypoxanthine + 5-Phospho-alpha-D-ribose 1-diphosphate (R01132, EC 2.4.2.8). Catalysed by hypoxanthine phosphoribosyltransferase: hpt (SH528x_005982).
Guanine => GMP. GMP + Diphosphate <=> Guanine + 5-Phospho-alpha-D-ribose 1-diphosphate (R01229, EC 2.4.2.8). Catalysed by hypoxanthine phosphoribosyltransferase: hpt.
Xanthine => Xanthosine 5'-phosphate. Xanthosine 5'-phosphate + Diphosphate <=> Xanthine + 5-Phospho-alpha-D-ribose 1-diphosphate (R02142, EC 2.4.2.8). Catalysed by hypoxanthine phosphoribosyltransferase: hpt.

Name of this pathway: Nucleotide metabolism - Novipirellula sp. SH528
KEGG pathway novi01232
Class: Pathway map
